2702.170 (emmamglass/Gardnerella_Pangenome): Reactions with no subsystem
Organism: Gardnerella vaginalis
93 reactions and 64 genes.
The model names genes by KEGG entries, such as pcay:FRD00_28285. These are probably homologs, not this organism's own genes.

1. Pled (rxn26310_c), EC 2.7.7.65
   2 GTP <-> cdiGMP + 2 PPi + 2 H+  (cytosol)
   Genes: pcay:FRD00_28285 or cap:CLDAP_13880 or mbu:Mbur_1899 or bmx:BMS_2753 or dto:TOL2_C38020

2. ATP:N-acetyl-D-glucosamine 1-phosphotransferase (rxn15882_c), EC 2.7.1.162
   N-Acetyl-beta-D-glucosamine + ATP <-> 2-acetamido-2-deoxy-1-O-phosphonato-alpha-D-glucopyranose + ADP + H+  (cytosol)
   Genes: mro:MROS_1678 or cgrn:4412665_01849

3. Monocarboxylic acid amide amidohydrolase (rxn06522_c), EC 3.5.1.4
   Monocarboxylic acid amide + H2O <-> Carboxylic acid + NH3  (cytosol)
   Genes: vei:Veis_0353 or lagg:B0E33_10030

4. ATP:adenylylsulfate 3'-phosphotransferase (rxn03372_c), EC 2.7.1.25
   Adenylylselenate + ATP <-> 3'-Phosphoadenylylselenate + ADP + H+  (cytosol)
   Genes: pmob:HG718_01310 or abq:ABAZ39_06030 or rpe:RPE_1761 or azt:TSH58p_03810 or gak:X907_0578

5. Glucose 6-Phosphate Dehydrogenase (G6P-A) (rxn35355_c), EC 1.1.1.49
   6-O-phosphonato-alpha-D-glucopyranose + NADP <-> NADPH + H+ + 6-phospho-D-glucono-1-5-lactone  (cytosol)
   Genes: gvg:HMPREF0421_21326

6. N-Acetylmuramoyl-Ala amidohydrolase (rxn02875_c), EC 3.5.1.28
   N-Acetylmuramoyl-Ala + H2O <-> N-Acetyl-D-muramoate + L-Alanine  (cytosol)
   Genes: aft:BBF96_05200 or lpar:FAM21731_01288 or cth:Cthe_0605 or aur:HMPREF9243_1865 or bsca:BBSC_0437

7. Protein biosynthesis (protein_rxn)
   0.5 L-Asparagine + 0.5 L-Alanine + 0.25 L-Arginine + 0.5 L-Aspartate + 0.05 L-Cysteine + 0.25 L-Glutamine + 0.5 L-Glutamate + 0.5 Glycine + 0.05 L-Histidine + 0.5 L-Isoleucine + 0.5 L-Leucine + 0.5 L-Lysine + 0.25 L-Methionine + 0.5 L-Phenylalanine + 0.25 L-Proline + 0.5 L-Serine + 0.5 L-Threonine + 0.05 L-Tryptophan + 0.25 L-Tyrosine + 0.5 L-Valine + H2O + 20 ATP -> Protein biosynthesis + 20 ADP + 20 Phosphate  (cytosol)

8. Biomass Reaction (biomass_GmNeg)
   0.4 Protein biosynthesis + 0.15 RNA transcription + 0.05 DNA replication + 0.05 Lipid + 0.2 Cofactor Pool + 20 H2O + 20 ATP -> Biomass + 20 ADP + 20 Phosphate  (cytosol)

9. Protein synthesis (B. subtilis) (rxn05296_c)
   0.4928 L-Glutamate + 0.7723 Glycine + 0.5051 L-Alanine + 0.6114 L-Lysine + 0.2801 L-Aspartate + 0.3653 L-Arginine + 0.4928 L-Glutamine + 0.4091 L-Serine + 0.2145 L-Methionine + 0.1028 L-Tryptophan + 0.3329 L-Phenylalanine + 0.2097 L-Tyrosine + 0.1073 L-Cysteine + 0.6555 L-Leucine + 0.1546 L-Histidine + 0.3041 L-Proline + 0.2801 L-Asparagine + 0.5807 L-Valine + 0.3526 L-Threonine + 0.5107 L-Isoleucine <-> Protein  (cytosol)

10. rxn05787 (rxn05787_c)
   Protein <-> L-Glutamyl-tRNA-Glu  (cytosol)

11. Glutamyl-tRNA synthetase, mitochondrial (rxn13032_c)
   ATP + L-Glutamate <-> PPi + AMP + L-Glutamyl-tRNA-Glu  (cytosol)

12. L Glutamate Trna Glu Ligase Amp Forming (rxn31475_c)
   33 ATP + 26 L-Glutamate + 12 tRNA-Glu <-> 22 PPi + 43 AMP + 39 H+ + 6 L-Glutamyl-tRNA-Glu  (cytosol)

13. Dolichyl-Diphosphooligosaccharide:Protein-L-Asparagine Oligopolysaccharidotransferase (rxn06620_c), EC 2.4.1.119, 2.4.99.18
   Protein asparagine + Oligosaccharide-PP-Dol <-> Glycoprotein with the oligosaccharide chain attached by N-glycosyl linkage to protein L-asparagine + Dolichyl diphosphate  (cytosol)
   Genes: ndv:NDEV_0103

14. Atp:L-Selenomethione S-Adenosyltransferase (rxn03264_c), EC 2.5.1.6
   Selenomethionine + H2O + ATP <-> Se-Adenosylselenomethionine + Phosphate + PPi + H+  (cytosol)
   Genes: gvh:HMPREF9231_0802

15. 3'(2'),5'-BISPHOSPHATE-NUCLEOTIDASE-RXN (rxn32810_c), EC 3.1.3.7
   Adenosine 3-5-bisphosphate + H2O -> Phosphate + AMP  (cytosol)
   Genes: gvg:HMPREF0421_20492 or dal:Dalk_2742 or kst:KSMBR1_2007

16. (Deoxyribonucleotide)n:5'-phospho-(deoxyribonucleotide)m ligase (AMP-forming, NMN-forming) (rxn15043_c), EC 6.5.1.2
   DNA 5'-phosphate + NAD <-> Nicotinamide ribonucleotide + DNA + AMP  (cytosol)
   Genes: rum:CK1_05510 or gvg:HMPREF0421_20836

17. (Deoxyribonucleotide)n:5'-phospho-(deoxyribonucleotide)m ligase (AMP-forming) (rxn15042_c), EC 6.5.1.1
   DNA 5'-phosphate + ATP <-> PPi + AMP + DNA  (cytosol)
   Genes: ppsy:AOC04_12150

18. dTDPglucose 4-epimerase (rxn32605_c), EC 5.1.3.2
   dTDPglucose <-> dTDP-galactose  (cytosol)
   Genes: gva:HMPREF0424_1119 or con:TQ29_09885

19. Os03g0599800 protein (rxn21936_c), EC 5.4.99.30
   UDP-L-arabinofuranose <-> UDP-L-arabinose  (cytosol)
   Genes: lacy:A4V08_23345 or gvg:HMPREF0421_20414

20. acyl-ACP:1-acyl-sn-glycerol-3-phosphate 2-O-acyltransferase (rxn14402_c), EC 2.3.1.51
   Acyl-[acyl-carrier protein] + 1-Acyl-sn-glycerol 3-phosphate <-> ACP + 1,2-diacyl-sn-glycerol 3-phosphate  (cytosol)
   Genes: gvg:HMPREF0421_20601 or asla:NCTC11923_01548

21. glycoprotein-phosphatidylinositol phosphatidohydrolase (rxn07123_c), EC 3.1.4.50
   H2O <-> 1,2-diacyl-sn-glycerol 3-phosphate  (cytosol)

22. 1-tetradecanoyl-sn-glycerol 3-phosphate O-acyltransferase (n-C14:0) (rxn08084_c), EC 2.3.1.51
   1-tetradecanoyl-sn-glycerol 3-phosphate + H+ + Myristoyl-ACP <-> 1,2-ditetradecanoyl-sn-glycerol 3-phosphate + ACP  (cytosol)

23. Butyryl [Acyl Carrier Protein] Malonyl [Acyl Carrier Protein] C Acyltransferase Decarboxylating (rxn31461_c)
   18 H+ + 15 Butyryl-ACP + 4 Malonyl-acyl-carrierprotein- <-> 4 CO2 + 4 3-Oxohexanoyl-[acp] + 15 ACP  (cytosol)

24. glycerol-3-phosphate acyltransferase (C14:0) (rxn08547_c), EC 2.3.1.15
   Glycerol-3-phosphate + Myristoyl-ACP <-> ACP + 1-tetradecanoyl-sn-glycerol 3-phosphate  (cytosol)

25. diacylglycerol kinase (n-C14:0) (rxn08295_c), EC 2.7.1.107
   ATP + 1,2-Diacyl-sn-glycerol ditetradecanoyl <-> ADP + 1,2-ditetradecanoyl-sn-glycerol 3-phosphate  (cytosol)

26. CDP-Diacylglycerol pyrophostatase (n-C14:0) (rxn08200_c), EC 3.6.1.26
   CDP-1,2-ditetradecanoylglycerol + H2O <-> CMP + H+ + 1,2-ditetradecanoyl-sn-glycerol 3-phosphate  (cytosol)

27. O3-Acetyl-L-serine acetate-lyase (adding hydrogen sulfide) (rxn33241_c), EC 2.5.1.47, 2.5.1.49
   H2S2O3 + O-Acetyl-L-serine + trdrd <-> Acetate + H+ + Sulfite + L-Cysteine + trdox  (cytosol)
   Genes: gvg:HMPREF0421_21031 or pfla:Pflav_073950

28. Threonine dehydrogenase (rxn13143_c)
   H2O + NAD + L-Threonine <-> NADH + Acetate + Glycine + 2 H+  (cytosol)

29. tRNA uridine 5-carboxymethylaminomethyl modification (rxn14208_c)
   tRNA containing s2U + Glycine + 5-Formyltetrahydrofolate + AH2 <-> tRNA containing cnm5s2U + H2O + Tetrahydrofolate + A  (cytosol)
   Genes: drm:Dred_3324 or sml:Smlt4691

30. biotin synthase (ala-L producing) (rxn10089_c)
   Dethiobiotin + L-Cysteine -> L-Alanine + 2 H+ + BIOT  (cytosol)

31. Cofactor Pool (cofactor_rxn)
   0.005 Mn2+ + 0.005 Na+ + 0.005 Fe2+ + 0.005 K+ + 0.005 BIOT + 0.005 PAN + 0.005 Pyridoxol + 0.005 Folate + 0.005 Nicotinamide + 0.005 ABEE + 0.005 Riboflavin + 0.005 Thiamin + 0.005 Co2+ + 0.005 Mg + 0.005 Ca2+ + 0.005 Cl- + 0.005 Acetyl-CoA + 0.0005 CoA + 0.0005 FAD + 0.005 NAD + 0.005 NADH + 0.005 NADP + 0.005 NADPH + 0.005 ATP + 0.005 ADP + 0.5 Phosphate + 0.005 PPi + 0.005 GTP + 0.005 GDP -> Cofactor Pool  (cytosol)

32. R02818 (rxn15366_c)
   L-Cysteine -> L-Serine  (cytosol)

33. L-serine:tRNASec ligase (AMP-forming) (rxn31730_c), EC 6.1.1.11
   tRNA(Sec) + ATP + L-Serine <-> L-Seryl-tRNA(Sec) + 2 ADP + PPi + AMP  (cytosol)
   Genes: gvg:HMPREF0421_20415

34. Phosphatidylserine Synthase, Yeast-Specific (rxn05281_c)
   L-Serine + 0.01 CDP-diacylglycerol <-> 0.01 ps_BS + CMP + H+  (cytosol)

35. 1,4-alpha-glucan branching enzyme / starch branching enzyme class II (SBE2-1) (rxn31229_c), EC 2.4.1.18
   2 Amylose <-> Starch  (cytosol)
   Genes: dgi:Desgi_3993 or gvh:HMPREF9231_0586

36. [matodextrin has been excluded, C unbalanced]beta-amylase (BMY1) / 1,4-alpha-D-glucan maltohydrolase (rxn34305_c), EC 3.2.1.2
   H2O + Starch <-> Maltose  (cytosol)
   Genes: gvg:HMPREF0421_20921 or gvh:HMPREF9231_1307 or gvg:HMPREF0421_20579

37. Alpha-Amylase, Amy3, Putative / 1,4-Alpha-D-Glucan Glucanohydrolase, Putative (rxn31228_c), EC 3.2.1.1
   Starch <-> Dextrin  (cytosol)
   Genes: gvh:HMPREF9231_1307 or gvg:HMPREF0421_20579

38. Isomaltase (rxn34303_c), EC 3.2.1.10
   Dextrin + 2 H2O <-> 2 ALPHA-D-GLUCOSE  (cytosol)
   Genes: gvh:HMPREF9231_0082

39. R06199 (rxn15596_c), EC 3.2.1.10, 3.2.1.3
   H2O + Dextrin <-> ALPHA-D-GLUCOSE  (cytosol)
   Genes: gvh:HMPREF9231_0082

40. Atp R Mevalonate 5 Phosphotransferase (rxn31430_c)
   2 Mevalonic acid + 9 ATP -> 9 5-phosphomevalonate + 9 ADP + 11 H+  (cytosol)
   Genes: gvg:HMPREF0421_21153

41. CTP,CTP,ATP:tRNA cytidylyl,cytidylyl,adenylyltransferase (rxn16219_c), EC 2.7.7.72
   tRNA precursor + ATP + 2 CTP <-> tRNA with a 3' CCA end + 3 PPi  (cytosol)
   Genes: scd:Spica_1403

42. ATP:tRNA adenylyltransferase (rxn16223_c), EC 2.7.7.72
   tRNA with a 3' CC + ATP <-> PPi + H+ + tRNA with a 3' CCA end  (cytosol)
   Genes: scd:Spica_1403

43. CTP:tRNA cytidylyltransferase (rxn16220_c), EC 2.7.7.72
   CTP + tRNA precursor <-> tRNA with a 3' cytidine + PPi  (cytosol)
   Genes: scd:Spica_1403

44. CTP:tRNA cytidylyltransferase (rxn16221_c), EC 2.7.7.72
   CTP + tRNA with a 3' cytidine <-> tRNA with a 3' CC + PPi + H+  (cytosol)
   Genes: scd:Spica_1403

45. R05617_c (rxn31476_c)
   14 Farnesylfarnesylgeraniol + 37 1-4-Dihydroxy-2-naphthoate <-> 27 CO2 + 14 PPi + 135 H+ + 47 2dmmq7  (cytosol)
   Genes: gvh:HMPREF9231_0993

46. tRNA-guanine:queuine tRNA-ribosyltransferase (rxn06485_c), EC 2.4.2.29
   Base Q + tRNA guanine <-> tRNA queuine + Guanine  (cytosol)
   Genes: gvh:HMPREF9231_0066

47. L-lysine:[tRNA(Ile2)]-cytidine34 ligase (AMP-forming) (rxn16439_c), EC 6.3.4.19
   [tRNA(Ile2)]-cytidine34 + ATP + L-Lysine <-> [tRNA(Ile2)]-lysidine34 + H2O + PPi + AMP  (cytosol)
   Genes: dra:DR_1207 or gvg:HMPREF0421_20440

48. (S)-2-Aceto-2-hydroxybutanoate pyruvate-lyase (carboxylating) (rxn31792_c), EC 2.2.1.6
   2-Oxobutyrate + 2-Hydroxyethyl-ThPP <-> 2-Aceto-2-hydroxybutanoate + TPP  (cytosol)
   Genes: gvg:HMPREF0421_20896

49. (S)-2-Acetolactate pyruvate-lyase (carboxylating) (rxn34626_c), EC 2.2.1.6
   2-Hydroxyethyl-ThPP + Pyruvate <-> (2S)-2-hydroxy-2-methyl-3-oxobutanoate + TPP  (cytosol)
   Genes: gvg:HMPREF0421_20896

50. 2-Acetolactate pyruvate-lyase (carboxylating) (rxn33391_c), EC 2.2.1.6
   Pyruvate + 2-Hydroxyethyl-ThPP <-> TPP + ALCTT  (cytosol)
   Genes: gvg:HMPREF0421_20896

51. Se-Adenosylselenohomocysteine hydrolase (rxn03378_c), EC 3.3.1.1
   Se-Adenosylselenohomocysteine + H2O <-> Selenohomocysteine + Adenosine  (cytosol)
   Genes: gvh:HMPREF9231_1173

52. R06200 (rxn15597_c), EC 3.2.1.4, 3.2.1.91
   2 Cellulose + H2O <-> CELB  (cytosol)
   Genes: cth:Cthe_0797

53. Cyanoglycoside glucohydrolase (rxn32425_c), EC 3.2.1.21
   Cyanoglycoside + H2O <-> Cyanohydrin + D-Glucose  (cytosol)
   Genes: now:GBF35_11770

54. B-Galactosidase (rxn29965_c), EC 3.2.1.108, 3.2.1.23
   Galactose + D-Glucose -> LACT + H2O  (cytosol)
   Genes: lrs:PX52LOC_03356

55. Fructokinase (rxn33497_c), EC 2.7.1.1, 2.7.1.4
   ATP + D-Fructose <-> ADP + H+ + D-fructose-6-phosphate  (cytosol)
   Genes: gvh:HMPREF9231_0350

56. biotin carboxylase (rxn34708_c), EC 6.3.4.14
   ATP + H2CO3 + Holo-[carboxylase] <-> Carboxybiotin-carboxyl-carrier protein + ADP + Phosphate + H+  (cytosol)
   Genes: gvg:HMPREF0421_21230

57. Udp Glucose Nad 6 Oxidoreductase (rxn31394_c)
   H2O + NAD + UDP-glucose -> UDPglucuronate + NADH + 4 H+  (cytosol)
   Genes: sst:SSUST3_0748

58. UDP-glucosyltransferase (monoglucosyl) (rxn12667_c)
   UDP-glucose + 1,2-Diacyl-sn-glycerol <-> m12dg_BS + UDP + H+  (cytosol)

59. UDP-glucosyltransferase (diglucosyl) (rxn12668_c)
   UDP-glucose + m12dg_BS <-> UDP + H+ + d12dg_BS  (cytosol)

60. UDP-glucosyltransferase (triglucosyl) (rxn12669_c)
   d12dg_BS + UDP-glucose <-> t12dg_BS + UDP + H+  (cytosol)

61. UGT2_BS (rxn05284_c)
   3 UDP-glucose + 0.01 1,2-Diacyl-sn-glycerol <-> 0.01 t12dg_BS + 3 UDP + 3 H+  (cytosol)

62. Lysdh (rxn20059_c), EC 1.4.1.18
   NAD + L-Lysine -> delta1-Piperideine-6-L-carboxylate + NADH + NH3 + 2 H+  (cytosol)

63. dihydrodipicolinate reductase (rxn11223_c)
   NADP + delta1-Piperideine-6-L-carboxylate -> Dihydrodipicolinate + NADPH + H+  (cytosol)

64. DIHYDRODIPICSYN-RXN (rxn30653_c)
   Dihydrodipicolinate -> Pyruvate + L-Aspartate4-semialdehyde  (cytosol)

65. myristoyl-UDP-glucosyltransferase (monoglucosyl) (rxn10281_c)
   1,2-Diacyl-sn-glycerol ditetradecanoyl + UDP-glucose <-> Monoglucosyl-1,2 dimyristoylglycerol + UDP  (cytosol)

66. myristoyl-UDP-glucosyltransferase (diglucosyl) (rxn10272_c)
   UDP-glucose + Monoglucosyl-1,2 dimyristoylglycerol <-> Diglucosyl-1,2 dimyristoylglycerol + UDP  (cytosol)

67. Lipid composition (lipid_rxn)
   0.005 Phosphatidylglycerophosphate ditetradecanoyl + 0.005 Diglucosyl-1,2 dipalmitoylglycerol + 0.005 Monoglucosyl-1,2 dipalmitoylglycerol + 0.005 Phosphatidylglycerophosphate dihexadecanoyl + 0.005 Phosphatidylglycerol dioctadecanoyl + 0.005 Diglucosyl-1,2 dimyristoylglycerol + 0.005 Monoglucosyl-1,2 dimyristoylglycerol -> Lipid  (cytosol)

68. 2-(S-Glutathionyl)acetyl chloride:glutathione R-transferase (rxn04897_c), EC 2.5.1.18
   GSH + 2-(S-Glutathionyl)acetyl chloride <-> 2-(S-Glutathionyl)acetyl glutathione  (cytosol)

69. RNA transcription (rna_rxn)
   0.5 CTP + 0.5 UTP + 2 ATP + 0.5 GTP + H2O -> RNA transcription + 2 ADP + 2 Phosphate + PPi  (cytosol)

70. rxn07060 (rxn07060_c), EC 3.2.1.110
   H2O -> L-Serine  (cytosol)

71. Phosphatidylglycerol synthase (n-C16:0) (rxn09111_c), EC 2.7.8.5
   CDP-1,2-dihexadecanoylglycerol + Glycerol-3-phosphate <-> Phosphatidylglycerophosphate dihexadecanoyl + CMP  (cytosol)

72. rxn43519_c
   D-Ribose <-> beta-D-Ribofuranose  (cytosol)

73. rxn06477 (rxn06477_c)
   Cycloartenol <-> Zymosterol  (cytosol)

74. rxn03190 (rxn03190_c), EC 1.1.1.170, 1.1.1.270, 1.14.13.72
   2 CO2 + Zymosterol -> 6 NADPH + 6 O2 + 6 H+  (cytosol)

75. CDP diacylglycerol inositon 3-phosphatidyltransferase (rxn10737_c)
   L-Inositol + CDP-1,2-dihexadecanoylglycerol <-> CMP + H+ + 1-Phosphatidyl-myo-inositol  (cytosol)

76. phospholipase C (rxn10633_c)
   1-Phosphatidyl-myo-inositol + H2O <-> 1,2-Diacyl-sn-glycerol dihexadecanoyl + H+ + Inositol 1-phosphate  (cytosol)

77. palmitoyl-UDP-glucosyltransferase (monoglucosyl) (rxn10280_c)
   UDP-glucose + 1,2-Diacyl-sn-glycerol dihexadecanoyl <-> UDP + Monoglucosyl-1,2 dipalmitoylglycerol  (cytosol)

78. palmitoyl-UDP-glucosyltransferase (diglucosyl) (rxn10271_c)
   UDP-glucose + Monoglucosyl-1,2 dipalmitoylglycerol <-> UDP + Diglucosyl-1,2 dipalmitoylglycerol  (cytosol)

79. DNA replication (dna_rxn)
   dATP + 0.5 dCTP + TTP + 0.5 dGTP + 4 ATP + H2O -> DNA replication + 4 ADP + 4 Phosphate + PPi  (cytosol)

80. acyl-CoA:malonyl-CoA C-acyltransferase (decarboxylating, oxoacyl- (rxn05017_c), EC 2.3.1.161
   Dihydromonacolin L -> 11 NADPH + S-Adenosyl-L-methionine + Acetyl-CoA + 10 H+ + 8 Malonyl-CoA  (cytosol)

81. S-adenosyl-L-methionine:rRNA (guanine-N2-)-methyltransferase (rxn07214_c), EC 2.1.1.171, 2.1.1.172, 2.1.1.173
   rRNA + S-Adenosyl-L-methionine <-> rRNA containing N2-methylguanine + S-Adenosyl-homocysteine  (cytosol)
   Genes: dsf:UWK_00711 or gvg:HMPREF0421_21145 or lxy:O159_26620 or gvg:HMPREF0421_20525

82. S-Adenosyl-L-methionine:tRNA (guanine-N1-)-methyltransferase (rxn11548_c)
   tRNA guanine + S-Adenosyl-L-methionine <-> tRNA containing N1-methylguanine + S-Adenosyl-homocysteine + H+  (cytosol)
   Genes: gvh:HMPREF9231_0393

83. Fatty acid oxidation (octadecanoate) (rxn10106_c)
   8 FADH2 + 8 NADH + PPi + AMP + 9 Acetyl-CoA + 9 H+ -> ocdca + 8 H2O + ATP + 8 NAD + 9 CoA + 8 FAD  (cytosol)

84. Phospholipase A2 (phosphatidate, n-C18:0) (periplasm) (rxn09149_c), EC 3.1.1.4
   1,2-dioctadecanoyl-sn-glycerol 3-phosphate + H2O <-> 1-octadecanoyl-sn-glycerol 3-phosphate + 2 H+ + ocdca  (cytosol)

85. Urea Amidohydrolase (rxn31388_c)
   2 H2O + 2 Urea -> 2 CO2 + 3 NH3  (cytosol)

86. Minor Teichoic Acid Synthesis (N=30) (rxn05263_c)
   30 UDP-N-acetyl-D-galactosamine + 30 H2O + 30 UDP-glucose <-> tcam + 30 UDP + 60 H+ + 30 UMP  (cytosol)

87. TECA4S (rxn10197_c)
   H2O + 30 UDP-glucose + 30 UDP-N-acetyl-D-galactosamine <-> 30 UDP + 30 H+ + 30 UMP + tcam  (cytosol)

88. Phosphatidylglycerol synthase (n-C14:0) (rxn09109_c), EC 2.7.8.5
   Glycerol-3-phosphate + CDP-1,2-ditetradecanoylglycerol <-> CMP + Phosphatidylglycerophosphate ditetradecanoyl  (cytosol)

89. Sulfite Reductase (NADPH) (rxn34008_c), EC 1.8.1.2
   3 NADP + H2S -> 3 NADPH + 3 H+ + Sulfite  (cytosol)

90. cardiolipin synthase (periplasmic, n-C18:0) (rxn08231_c)
   2 Phosphatidylglycerol dioctadecanoyl <-> cardiolipin tetraoctadecanoyl + Glycerol  (cytosol)

91. cardiolipin hydrolase (periplasm, n-C18:0) (rxn08224_c)
   cardiolipin tetraoctadecanoyl + H2O <-> 1,2-dioctadecanoyl-sn-glycerol 3-phosphate + Phosphatidylglycerol dioctadecanoyl  (cytosol)

92. rxn41785_c, EC 1.17.1.11
   NAD + 2 Formate + 2 Oxidized-ferredoxins <-> NADH + 2 CO2 + H+ + 2 Reduced-ferredoxins  (cytosol)

93. rxn41598_c, EC 1.18.6.2
   40 H2O + 40 ATP + N2 + 12 Reduced-ferredoxins <-> 40 ADP + 40 Phosphate + 2 NH3 + 26 H+ + 3 H2 + 12 Oxidized-ferredoxins  (cytosol)